MetaCyc:trans-zeatin biosynthesis in an organism or community that the file does not name
Subsystem of Model Exported from COBRA Toolbox (emilpaulitz/PCM), a genome-scale metabolic model of an organism or community that the file does not name. It holds 3 reactions and 1 gene.

1. 2-isopentenyl-diphosphate:AMP delta2-isopentenyltransferase, EC 2.5.1.27
   Adenosine 5-monophosphate + 2 H+, proton + Dimethylallyl_diphosphate -> Diphosphate, Pyrophosphate + N6-Prenyladenosine 5'-phosphate  (chloroplast)

2. dimethylallyl-diphosphate:ATP dimethylallyltransferase, EC 2.5.1.112
   Adenosine 5-triphosphate + 4 H+, proton + Dimethylallyl_diphosphate -> Diphosphate, Pyrophosphate + N6-Prenyladenosine 5'-triphosphate  (chloroplast)
   Genes: ATKyr_1_1G33090

3. dimethylallyl-diphosphate:ADP dimethylallyltransferase, EC 2.5.1.112
   Adenosine 5-diphosphate + 3 H+, proton + Dimethylallyl_diphosphate -> Diphosphate, Pyrophosphate + N6-Prenyladenosine 5'-diphosphate  (chloroplast)
   Genes: ATKyr_1_1G33090